Path2Models BMID000000140316: Dioxin degradation
Organism: Bartonella bacilliformis (strain ATCC 35685 / KC583)
2 reactions and 2 genes.
The model assigns no subsystems; reactions are grouped by the KEGG pathway of their KEGG reaction, so a group may be only a fragment of its pathway. Arrows are two-way because the pipeline did not curate directions.

- 2 H(+) + NADH(2-) + salicylate + dioxygen <-> CO(2) + catechol + H2O + NAD(+) in the intracellular. salicylate,NADH:oxygen oxidoreductase (1-hydroxylating, decarboxylating) (EC 1.14.13.1), encoded by BARBAKC583_RS04270 or MetaCyc_GHRY_872_MONOMER.
- H(+) + (3E)-2-oxohex-3-enedioate <-> CO(2) + 2-Hydroxy-2,4-pentadienoate in the intracellular. 4-Oxalocrotonate carboxy-lyase (EC 4.1.1.77), no gene assigned.